One subsystem of AGORA2 Escherichia coli DEC8C, a genome-scale metabolic model of Escherichia coli DEC8C, version 2.01: 17 reactions and 25 genes.

reaction | equation | compartment | EC | gene rule | PMID
5aizc decarboxylase | 5-amino-1-(5-phospho-D-ribosyl)imidazole-4-carboxylate + H+ -> 5-amino-1-(5-phospho-D-ribosyl)imidazole + CO2 | cytosol | 4.1.1.21 | (ECDEC8C_RS03560 and ECDEC8C_RS03555) or ECDEC8C_RS03555 or ECDEC8C_RS03560 | -
5-Hydroxyisourate amidohydrolase | 5-Hydroxyisourate + H2O <-> 5-Hydroxy-2-oxo-4-ureido-2,5-dihydro-1H-imidazole-5-carboxylate + H+ | cytosol | - | ECDEC8C_RS08555 or WP_000126556.1 | -
Adenosine Deaminase | Adenosine + H2O + H+ -> Inosine + Ammonium | cytosol | 3.5.4.4 | ECDEC8C_RS12855 or WP_000567490.1 | -
Purine-Nucleoside Phosphorylase (Inosine) | Inosine + phosphate <-> Hypoxanthine + alpha-D-Ribose 1-phosphate | cytosol | 2.4.2.1, 2.4.2.15 | ECDEC8C_RS00555 or ECDEC8C_RS18540 or (WP_000224879.1 or WP_000084573.1) | -
Purine-Nucleoside Phosphorylase (Deoxyinosine) | Deoxyinosine + phosphate <-> 2-Deoxy-D-ribose 1-phosphate + Hypoxanthine | cytosol | 2.4.2.1, 2.4.2.4 | ECDEC8C_RS00555 or ECDEC8C_RS18540 or (WP_000084573.1 or WP_000224879.1) | -
Purine-Nucleoside Phosphorylase (Deoxyadenosine) | 2-deoxyadenosine + phosphate <-> 2-Deoxy-D-ribose 1-phosphate + Adenine | cytosol | 2.4.2.1 | ECDEC8C_RS00555 or ECDEC8C_RS18540 or (WP_000224879.1 or WP_000084573.1) | -
Purine-Nucleoside Phosphorylase (Deoxyguanosine) | Deoxyguanosine + phosphate <-> 2-Deoxy-D-ribose 1-phosphate + Guanine | cytosol | 2.4.2.1, 2.4.2.4 | ECDEC8C_RS00555 or ECDEC8C_RS18540 or (WP_000084573.1 or WP_000224879.1) | -
Guanine Deaminase | Guanine + H2O + H+ -> Ammonium + Xanthine | cytosol | 3.5.4.3 | (WP_001427667.1 or ECDEC8C_RS21820) or (ECDEC8C_RS12855 or WP_000567490.1) | -
Xanthine phosphoribosyltransferase, reversible | Diphosphate + Xanthosine 5-phosphate <-> 5-Phospho-alpha-D-ribose 1-diphosphate + Xanthine | cytosol | 2.4.2.22, 2.4.2.8 | ECDEC8C_RS01310 or ECDEC8C_RS02210 or WP_001291990.1 | -
Xanthine:NAD+ Oxidoreductase | H2O + NAD+ + Xanthine -> H+ + NADH + Urate | cytosol | 1.17.1.4 | ECDEC8C_RS02335 or (ECDEC8C_RS21740 and ECDEC8C_RS21745 and ECDEC8C_RS21735) | -
Purine-Nucleoside Phosphorylase (Guanosine) | Guanosine + phosphate <-> Guanine + alpha-D-Ribose 1-phosphate | cytosol | 2.4.2.1, 2.4.2.15 | ECDEC8C_RS00555 or ECDEC8C_RS18540 or (WP_000224879.1 or WP_000084573.1) | -
Purine nucleoside:orthophosphate ribosyltransferase | Nebularine + phosphate <-> Purine + alpha-D-Ribose 1-phosphate | cytosol | - | WP_000084573.1 or WP_000224879.1 | -
adenosine hydrolase | Adenosine + H2O -> Adenine + D-ribose | cytosol | 3.2.2.8 | ECDEC8C_RS00805 or ECDEC8C_RS16995 | -
allantoinase | Allantoin + H2O -> allantoate + H+ | cytosol | 3.5.2.5 | ECDEC8C_RS03500 | -
5-Nucleotidase (IMP) | H2O + IMP -> Inosine + phosphate | cytosol | 3.1.3.5, 3.1.3.99 | ECDEC8C_RS03350 | -
ureidoglycolate dehydrogenase | NAD+ + (-)-Ureidoglycolate -> H+ + NADH + Oxalureate | cytosol | 1.1.1.154 | (ECDEC8C_RS03530 or WP_000703908.1) or (WP_000703908.1 or ECDEC8C_RS03530) | -
(S)-urdglyc[c]:nad[c]P+ oxidoreductase | NADP+ + (-)-Ureidoglycolate <-> H+ + NADPH + Oxalureate | cytosol | 1.1.1.154 | (ECDEC8C_RS03530 or WP_000703908.1) or (WP_000703908.1 or ECDEC8C_RS03530) | -

Genes: ECDEC8C_RS03560, ECDEC8C_RS03555, ECDEC8C_RS08555, WP_000126556.1, ECDEC8C_RS12855, WP_000567490.1, ECDEC8C_RS00805, ECDEC8C_RS16995, ECDEC8C_RS03500, WP_001427667.1, ECDEC8C_RS21820, ECDEC8C_RS03350, WP_000084573.1, WP_000224879.1, ECDEC8C_RS00555, ECDEC8C_RS18540, ECDEC8C_RS03530, WP_000703908.1, ECDEC8C_RS01310, ECDEC8C_RS02210, WP_001291990.1, ECDEC8C_RS02335, ECDEC8C_RS21740, ECDEC8C_RS21745, ECDEC8C_RS21735

Subsystem: Purine catabolism